Pathway: Microbial metabolism in diverse environments - Sporosarcina sp. Te-1 (part 1 of 2)
KEGG pathway spoo01120
Organism: Sporosarcina sp. Te-1 (Prokaryotes > Bacteria > Bacilli > Sporosarcina)
Projected from a reference pathway through KEGG orthologs, so not all of it need apply to this organism.
Class: Pathway map

## Catechol meta-cleavage, catechol => acetyl-CoA / 4-methylcatechol => propanoyl-CoA (module M00569, complete in this genome)
(1) Catechol <=> 2-Hydroxymuconate semialdehyde. Catechol + Oxygen <=> 2-Hydroxymuconate semialdehyde (R00816, EC 1.13.11.2). Catalysed by catechol 2,3-dioxygenase: J3U78_16570.
(2) 2-Hydroxymuconate semialdehyde <=> 2-Hydroxymuconate. 2-Hydroxymuconate semialdehyde + NAD+ + H2O <=> 2-Hydroxymuconate + NADH + H+ (R02762, EC 1.2.1.85). Catalysed by aminomuconate-semialdehyde/2-hydroxymuconate-6-semialdehyde dehydrogenase: J3U78_11190.
(3) 2-Hydroxymuconate <=> gamma-Oxalocrotonate (R03966, EC 5.3.2.6). Catalysed by 4-oxalocrotonate tautomerase: J3U78_18445.
(4) gamma-Oxalocrotonate <=> 2-Hydroxy-2,4-pentadienoate. gamma-Oxalocrotonate <=> 2-Hydroxy-2,4-pentadienoate + CO2 (R02602, EC 4.1.1.77). Catalysed by 2-oxo-3-hexenedioate decarboxylase: J3U78_11170.
(5) 2-Hydroxy-2,4-pentadienoate <=> 4-Hydroxy-2-oxopentanoate. 2-Hydroxy-2,4-pentadienoate + H2O <=> 4-Hydroxy-2-oxopentanoate (R02601, EC 4.2.1.80). Catalysed by 2-keto-4-pentenoate hydratase: J3U78_11185.
(6) 4-Hydroxy-2-oxopentanoate <=> Pyruvate + Acetaldehyde. Acetaldehyde + Pyruvate <=> 4-Hydroxy-2-oxopentanoate (R00750, EC 4.1.3.39). Catalysed by 4-hydroxy 2-oxovalerate aldolase: dmpG (J3U78_11175).
(7) Acetaldehyde <=> Acetyl-CoA. Acetaldehyde + CoA + NAD+ <=> Acetyl-CoA + NADH + H+ (R00228, EC 1.2.1.10). Catalysed by acetaldehyde dehydrogenase (acetylating): J3U78_17325; acetaldehyde/propanal dehydrogenase: J3U78_11180.
(8) New starting compound: 4-Methylcatechol <=> 2-Hydroxy-5-methyl-cis,cis-muconic semialdehyde. 4-Methylcatechol + Oxygen <=> 2-Hydroxy-5-methyl-cis,cis-muconic semialdehyde (R05295, EC 1.13.11.2). Catalysed by catechol 2,3-dioxygenase: J3U78_16570.
(9) 2-Hydroxy-5-methyl-cis,cis-muconic semialdehyde <=> 2-Hydroxy-5-methyl-cis,cis-muconate. 2-Hydroxy-5-methyl-cis,cis-muconic semialdehyde + NAD+ + H2O <=> 2-Hydroxy-5-methyl-cis,cis-muconate + NADH + H+ (R05353, EC 1.2.1.85). Catalysed by aminomuconate-semialdehyde/2-hydroxymuconate-6-semialdehyde dehydrogenase: J3U78_11190.
(10) 2-Hydroxy-5-methyl-cis,cis-muconate <=> 2-Oxo-5-methyl-cis-muconate (R05389, EC 5.3.2.6). Catalysed by 4-oxalocrotonate tautomerase: J3U78_18445.
(11) 2-Oxo-5-methyl-cis-muconate <=> 2-Hydroxy-cis-hex-2,4-dienoate. 2-Oxo-5-methyl-cis-muconate <=> 2-Hydroxy-cis-hex-2,4-dienoate + CO2 (R05374, EC 4.1.1.77). Catalysed by 2-oxo-3-hexenedioate decarboxylase: J3U78_11170.
(12) 2-Hydroxy-cis-hex-2,4-dienoate <=> 4-Hydroxy-2-oxohexanoic acid. Reaction R05864. No gene is listed for this step.
(13) 4-Hydroxy-2-oxohexanoic acid <=> Pyruvate + Propanal. Reaction R05298. No gene is listed for this step.
(14) Propanal <=> Propanoyl-CoA. Propanal + NAD+ + CoA <=> Propanoyl-CoA + NADH + H+ (R09097, EC 1.2.1.87). Catalysed by acetaldehyde/propanal dehydrogenase: J3U78_11180.

## Pentose phosphate pathway, non-oxidative phase, fructose-6P => ribose-5P (module M00007, complete in this genome)
(1) D-Fructose 6-phosphate + D-Glyceraldehyde 3-phosphate <=> D-Erythrose 4-phosphate + D-Xylulose 5-phosphate (R01067, EC 2.2.1.1). Catalysed by transketolase: tkt (J3U78_05330).
(2) D-Erythrose 4-phosphate + D-Fructose 6-phosphate <=> Sedoheptulose 7-phosphate + D-Glyceraldehyde 3-phosphate. Sedoheptulose 7-phosphate + D-Glyceraldehyde 3-phosphate <=> D-Erythrose 4-phosphate + D-Fructose 6-phosphate (R08575, EC 2.2.1.2). Catalysed by transaldolase: fsa (J3U78_18610).
(3) Sedoheptulose 7-phosphate + D-Glyceraldehyde 3-phosphate <=> D-Ribose 5-phosphate + D-Xylulose 5-phosphate (R01641, EC 2.2.1.1). Catalysed by transketolase: tkt.
(4) D-Xylulose 5-phosphate <=> D-Ribulose 5-phosphate. D-Ribulose 5-phosphate <=> D-Xylulose 5-phosphate (R01529, EC 5.1.3.1). Catalysed by ribulose-phosphate 3-epimerase: J3U78_06000.
(5) D-Ribulose 5-phosphate <=> D-Ribose 5-phosphate. D-Ribose 5-phosphate <=> D-Ribulose 5-phosphate (R01056, EC 5.3.1.6). Catalysed by ribose 5-phosphate isomerase B: rpiB (J3U78_18690).

## Phosphate acetyltransferase-acetate kinase pathway, acetyl-CoA => acetate (module M00579, complete in this genome)
(1) Acetyl-CoA <=> Acetyl phosphate. Acetyl-CoA + Orthophosphate <=> CoA + Acetyl phosphate (R00230, EC 2.3.1.8). Catalysed by phosphate acetyltransferase: pta (J3U78_18420); putative phosphotransacetylase: pduL (J3U78_17335).
(2) Acetyl phosphate <=> Acetate. ATP + Acetate <=> ADP + Acetyl phosphate (R00315, EC 2.7.2.1). Catalysed by acetate kinase: J3U78_00715.

## Reductive pentose phosphate cycle (Calvin cycle) (module M00165, partly present)
(1) CO2 + D-Ribulose 1,5-bisphosphate <=> 3-Phospho-D-glycerate. Reaction R00024. No gene is listed for this step.
(2) 3-Phospho-D-glycerate <=> 3-Phospho-D-glyceroyl phosphate. ATP + 3-Phospho-D-glycerate <=> ADP + 3-Phospho-D-glyceroyl phosphate (R01512, EC 2.7.2.3). Catalysed by phosphoglycerate kinase: J3U78_08605.
(3) 3-Phospho-D-glyceroyl phosphate <=> D-Glyceraldehyde 3-phosphate. D-Glyceraldehyde 3-phosphate + Orthophosphate + NAD+ <=> 3-Phospho-D-glyceroyl phosphate + NADH + H+ (R01061, EC 1.2.1.12, 1.2.1.59). Catalysed by glyceraldehyde 3-phosphate dehydrogenase (phosphorylating): gap (J3U78_08610); glyceraldehyde-3-phosphate dehydrogenase (NAD(P)+) (phosphorylating): J3U78_00855. Alternatively: D-Glyceraldehyde 3-phosphate + Orthophosphate + NADP+ <=> 3-Phospho-D-glyceroyl phosphate + NADPH + H+ (R01063, EC 1.2.1.59). Catalysed by glyceraldehyde-3-phosphate dehydrogenase (NAD(P)+) (phosphorylating): J3U78_00855.
(4) D-Glyceraldehyde 3-phosphate <=> Glycerone phosphate (R01015, EC 5.3.1.1). Catalysed by triosephosphate isomerase (TIM): J3U78_08600.
(5) D-Glyceraldehyde 3-phosphate + Glycerone phosphate <=> D-Fructose 1,6-bisphosphate. D-Fructose 1,6-bisphosphate <=> Glycerone phosphate + D-Glyceraldehyde 3-phosphate (R01068, EC 4.1.2.13). Catalysed by fructose-bisphosphate aldolase, class II: J3U78_18605.
(6) D-Fructose 1,6-bisphosphate <=> D-Fructose 6-phosphate. D-Fructose 1,6-bisphosphate + H2O <=> D-Fructose 6-phosphate + Orthophosphate (R00762, EC 3.1.3.11). Catalysed by fructose-1,6-bisphosphatase II: glpX (J3U78_18620).
(7) D-Fructose 6-phosphate + D-Glyceraldehyde 3-phosphate <=> D-Erythrose 4-phosphate + D-Xylulose 5-phosphate. Reaction R01067 (tkt), as in step 1 of module M00007.
(8) D-Erythrose 4-phosphate + Glycerone phosphate <=> Sedoheptulose 1,7-bisphosphate. Sedoheptulose 1,7-bisphosphate <=> Glycerone phosphate + D-Erythrose 4-phosphate (R01829, EC 4.1.2.13). Catalysed by fructose-bisphosphate aldolase, class II: J3U78_18605.
(9) From the product of step 7: D-Erythrose 4-phosphate + D-Fructose 6-phosphate <=> Sedoheptulose 7-phosphate + D-Glyceraldehyde 3-phosphate. Reaction R08575 (fsa), as in step 2 of module M00007.
(10) From the product of step 8: Sedoheptulose 1,7-bisphosphate <=> Sedoheptulose 7-phosphate. Reaction R01845. No gene is listed for this step.
(11) Sedoheptulose 7-phosphate + D-Glyceraldehyde 3-phosphate <=> D-Ribose 5-phosphate + D-Xylulose 5-phosphate. Reaction R01641 (tkt), as in step 3 of module M00007.
(12) D-Ribose 5-phosphate <=> D-Ribulose 5-phosphate. Reaction R01056 (rpiB), as in step 5 of module M00007.
(13) From the product of step 11: D-Xylulose 5-phosphate <=> D-Ribulose 5-phosphate. Reaction R01529 (J3U78_06000), as in step 4 of module M00007.
(14) D-Ribulose 5-phosphate <=> D-Ribulose 1,5-bisphosphate. Reaction R01523. No gene is listed for this step.

## Reductive citrate cycle (Arnon-Buchanan cycle) (module M00173, partly present)
(1) Acetyl-CoA <=> Pyruvate. Reaction R01196 or R10866. No gene is listed for this step.
(2) Pyruvate <=> Phosphoenolpyruvate. Reaction R00199 or R00206. No gene is listed for this step.
(3) Phosphoenolpyruvate <=> Oxaloacetate. Reaction R00345. No gene is listed for this step.
Alternative to steps 2-3: Pyruvate <=> Oxaloacetate. ATP + Pyruvate + HCO3- <=> ADP + Orthophosphate + Oxaloacetate (R00344, EC 6.4.1.1). Catalysed by pyruvate carboxylase: pyc (J3U78_06430).
(4) Oxaloacetate <=> (S)-Malate. (S)-Malate + NAD+ <=> Oxaloacetate + NADH + H+ (R00342, EC 1.1.1.37). Catalysed by malate dehydrogenase: mdh (J3U78_00810), mdh (J3U78_17350).
(5) (S)-Malate <=> Fumarate. (S)-Malate <=> Fumarate + H2O (R01082, EC 4.2.1.2). Catalysed by fumarate hydratase, class I: J3U78_09210; fumarate hydratase, class II: fumC (J3U78_12540).
(6) Fumarate <=> Succinate. Quinone + Succinate <=> Hydroquinone + Fumarate (R02164, EC 1.3.5.1). Catalysed by succinate dehydrogenase flavoprotein subunit: sdhA (J3U78_01165); succinate dehydrogenase iron-sulfur subunit: sdhB (J3U78_01170); succinate dehydrogenase cytochrome b subunit: J3U78_01160.
(7) Succinate <=> Succinyl-CoA. ATP + Succinate + CoA <=> ADP + Orthophosphate + Succinyl-CoA (R00405, EC 6.2.1.5). Catalysed by succinyl-CoA synthetase alpha subunit: sucD (J3U78_05845); succinyl-CoA synthetase beta subunit: sucC (J3U78_05850).
(8) Succinyl-CoA <=> 2-Oxoglutarate. Reaction R01197. No gene is listed for this step.
(9) 2-Oxoglutarate <=> Isocitrate. Isocitrate + NADP+ <=> 2-Oxoglutarate + CO2 + NADPH + H+ (R00267, EC 1.1.1.42). Catalysed by isocitrate dehydrogenase: icd (J3U78_00805).
(10) Isocitrate <=> cis-Aconitate. Isocitrate <=> cis-Aconitate + H2O (R01900, EC 4.2.1.3). Catalysed by aconitate hydratase: acnA (J3U78_04445), J3U78_16805.
(11) cis-Aconitate <=> Citrate. Citrate <=> cis-Aconitate + H2O (R01325, EC 4.2.1.3). Catalysed by aconitate hydratase: acnA, J3U78_16805.
(12) Citrate <=> (3S)-Citryl-CoA. Reaction R01322. No gene is listed for this step.
(13) (3S)-Citryl-CoA <=> Oxaloacetate + Acetyl-CoA. Reaction R00354. No gene is listed for this step.

## Methylcitrate cycle (module M00982, partly present)
(1) Oxaloacetate + Propanoyl-CoA <=> 2-Methylcitrate. 2-Methylcitrate + CoA <=> Propanoyl-CoA + Oxaloacetate + H2O (R00931, EC 2.3.3.5). Catalysed by 2-methylcitrate synthase: citZ (J3U78_00800).
(2) 2-Methylcitrate <=> 2-Methyl-trans-aconitate. Reaction R11263. No gene is listed for this step.
(3) 2-Methyl-trans-aconitate <=> (Z)-But-2-ene-1,2,3-tricarboxylate. Reaction R11264. No gene is listed for this step.
(4) (Z)-But-2-ene-1,2,3-tricarboxylate <=> (2S,3R)-3-Hydroxybutane-1,2,3-tricarboxylate. (2S,3R)-3-Hydroxybutane-1,2,3-tricarboxylate <=> (Z)-But-2-ene-1,2,3-tricarboxylate + H2O (R04425, EC 4.2.1.99). Catalysed by aconitate hydratase A / 2-methylisocitrate dehydratase: acnA, J3U78_16805.
(5) (2S,3R)-3-Hydroxybutane-1,2,3-tricarboxylate <=> Succinate. Reaction R00409. No gene is listed for this step.
(6) Succinate <=> Fumarate. Reaction R02164 (sdhA, sdhB, J3U78_01160), as in step 6 of module M00173.
(7) Fumarate <=> (S)-Malate. Reaction R01082 (J3U78_09210, fumC), as in step 5 of module M00173.
(8) (S)-Malate <=> Oxaloacetate. Reaction R00342 (mdh), as in step 4 of module M00173. Alternatively: (S)-Malate + Quinone <=> Oxaloacetate + Hydroquinone (R00361, EC 1.1.5.4). Catalysed by malate dehydrogenase (quinone): J3U78_14955.

## Dissimilatory nitrate reduction, nitrate => ammonia (module M00530, partly present)
(1) Nitrate <=> Nitrite. Nitrite + Acceptor + H2O <=> Nitrate + Reduced acceptor (R00798, EC 1.7.99.-). Catalysed by nitrate reductase / nitrite oxidoreductase, alpha subunit: J3U78_17505; nitrate reductase / nitrite oxidoreductase, beta subunit: narH (J3U78_17510); nitrate reductase gamma subunit: narI (J3U78_17520). Alternatively: Nitrate + Hydroquinone <=> Nitrite + Quinone + H2O (R09497, EC 1.7.5.1). Catalysed by nitrate reductase / nitrite oxidoreductase, alpha subunit: J3U78_17505; nitrate reductase / nitrite oxidoreductase, beta subunit: narH; nitrate reductase gamma subunit: narI.
(2) Nitrite <=> Ammonia. Reaction R00787 or R05712. No gene is listed for this step.

## Further reactions
Acetyl-CoA <=> Malonyl-CoA. ATP + Acetyl-CoA + HCO3- <=> ADP + Orthophosphate + Malonyl-CoA (R00742, EC 6.4.1.2). Catalysed by acetyl-CoA carboxylase, biotin carboxylase subunit: accC (J3U78_02385), J3U78_06270; acetyl-CoA carboxylase carboxyl transferase subunit alpha: J3U78_00775; acetyl-CoA carboxylase carboxyl transferase subunit beta: J3U78_00770; acetyl-CoA carboxylase biotin carboxyl carrier protein: accB (J3U78_02380), J3U78_06265.
Propanoyl-CoA <=> (S)-Methylmalonyl-CoA. ATP + Propanoyl-CoA + HCO3- <=> ADP + Orthophosphate + (S)-Methylmalonyl-CoA (R01859, EC 6.4.1.3). Catalysed by propionyl-CoA carboxylase beta subunit: J3U78_02540.
(S)-Methylmalonyl-CoA <=> (R)-Methylmalonyl-CoA. (R)-Methylmalonyl-CoA <=> (S)-Methylmalonyl-CoA (R02765, EC 5.1.99.1). Catalysed by methylmalonyl-CoA/ethylmalonyl-CoA epimerase: mce (J3U78_02535).
(R)-Methylmalonyl-CoA <=> Succinyl-CoA (R00833, EC 5.4.99.2). Catalysed by methylmalonyl-CoA mutase: J3U78_02505, scpA (J3U78_02510).
Crotonoyl-CoA <=> (S)-3-Hydroxybutanoyl-CoA. (S)-3-Hydroxybutanoyl-CoA <=> Crotonoyl-CoA + H2O (R03026, EC 4.2.1.17). Catalysed by enoyl-CoA hydratase: J3U78_01130.
(S)-3-Hydroxybutanoyl-CoA <=> Acetoacetyl-CoA. (S)-3-Hydroxybutanoyl-CoA + NAD+ <=> Acetoacetyl-CoA + NADH + H+ (R01975, EC 1.1.1.35). Catalysed by 3-hydroxyacyl-CoA dehydrogenase: J3U78_08235.
Acetoacetyl-CoA <=> Acetyl-CoA. 2 Acetyl-CoA <=> CoA + Acetoacetyl-CoA (R00238, EC 2.3.1.16, 2.3.1.9). Catalysed by acetyl-CoA C-acetyltransferase: J3U78_05290, J3U78_18555, J3U78_20535; acetyl-CoA acyltransferase: J3U78_08230, J3U78_16945.
(2S)-Ethylmalonyl-CoA <=> (2R)-Ethylmalonyl-CoA (R09979, EC 5.1.99.1). Catalysed by methylmalonyl-CoA/ethylmalonyl-CoA epimerase: mce.
Oxaloacetate + Acetyl-CoA <=> Citrate. Citrate + CoA <=> Acetyl-CoA + H2O + Oxaloacetate (R00351, EC 2.3.3.1, 2.3.3.5). Catalysed by citrate synthase: citZ, J3U78_20945.
Isocitrate <=> Oxalosuccinate. Isocitrate + NADP+ <=> Oxalosuccinate + NADPH + H+ (R01899, EC 1.1.1.42). Catalysed by isocitrate dehydrogenase: icd.
Oxalosuccinate <=> 2-Oxoglutarate. Oxalosuccinate <=> 2-Oxoglutarate + CO2 (R00268, EC 1.1.1.42). Catalysed by isocitrate dehydrogenase: icd.
2-Oxoglutarate <=> L-Glutamate. L-Glutamate + NADP+ + H2O <=> 2-Oxoglutarate + Ammonia + NADPH + H+ (R00248, EC 1.4.1.4). Catalysed by glutamate dehydrogenase (NADP+): gdhA (J3U78_21700).
5-Oxopentanoate <=> Glutarate. 5-Oxopentanoate + NAD+ + H2O <=> Glutarate + NADH + H+ (R02401, EC 1.2.1.20). Catalysed by succinate-semialdehyde dehydrogenase / glutarate-semialdehyde dehydrogenase: J3U78_03835.
L-Lysine <=> D-Lysine (R00460, EC 5.1.1.10). Catalysed by amino-acid racemase: J3U78_19110.
Glycine <=> L-Serine. 5,10-Methylenetetrahydrofolate + Glycine + H2O <=> Tetrahydrofolate + L-Serine (R00945, EC 2.1.2.1). Catalysed by glycine hydroxymethyltransferase: J3U78_18700.
Hydroxypyruvate <=> D-Glycerate. D-Glycerate + NAD+ <=> Hydroxypyruvate + NADH + H+ (R01388, EC 1.1.1.26). Catalysed by glyoxylate reductase: J3U78_17605.
D-Glycerate <=> 2-Phospho-D-glycerate. D-Glycerate + ATP <=> 2-Phospho-D-glycerate + ADP (R08572, EC 2.7.1.165). Catalysed by glycerate 2-kinase: J3U78_17045.
2-Phospho-D-glycerate <=> Phosphoenolpyruvate. 2-Phospho-D-glycerate <=> Phosphoenolpyruvate + H2O (R00658, EC 4.2.1.11). Catalysed by enolase 1/2/3: eno (J3U78_08590).
4-Methylbenzyl alcohol <=> p-Tolualdehyde. 4-Methylbenzyl alcohol + NAD+ <=> p-Tolualdehyde + NADH + H+ (R05282, EC 1.1.1.90). Catalysed by aryl-alcohol dehydrogenase: J3U78_17595.
2-Methylbenzyl alcohol <=> 2-Methylbenzaldehyde. 2-Methylbenzyl alcohol + NAD+ <=> 2-Methylbenzaldehyde + NADH + H+ (R05348, EC 1.1.1.90). Catalysed by aryl-alcohol dehydrogenase: J3U78_17595.
3-Methylbenzyl alcohol <=> 3-Methylbenzaldehyde. 3-Methylbenzyl alcohol + NAD+ <=> 3-Methylbenzaldehyde + NADH + H+ (R05347, EC 1.1.1.90). Catalysed by aryl-alcohol dehydrogenase: J3U78_17595.
(3S)-3-Hydroxyadipyl-CoA <=> 3-Oxoadipyl-CoA. (3S)-3-Hydroxyadipyl-CoA + NAD+ <=> 3-Oxoadipyl-CoA + NADH + H+ (R06941, EC 1.1.1.157). Catalysed by 3-hydroxybutyryl-CoA dehydrogenase: J3U78_18560, J3U78_19555.
3-Oxoadipyl-CoA <=> Succinyl-CoA. Succinyl-CoA + Acetyl-CoA <=> CoA + 3-Oxoadipyl-CoA (R00829, EC 2.3.1.16). Catalysed by acetyl-CoA acyltransferase: J3U78_08230, J3U78_16945.
Acetate <=> Acetyl-CoA. ATP + Acetate + CoA <=> AMP + Diphosphate + Acetyl-CoA (R00235, EC 6.2.1.1). Catalysed by acetyl-CoA synthetase: acsA (J3U78_00540), J3U78_00680.
Formate + Tetrahydrofolate <=> 10-Formyltetrahydrofolate. Tetrahydrofolate + Formate + ATP <=> ADP + Orthophosphate + 10-Formyltetrahydrofolate (R00943, EC 6.3.4.3). Catalysed by formate--tetrahydrofolate ligase: J3U78_00930.
10-Formyltetrahydrofolate <=> 5,10-Methenyltetrahydrofolate. 5,10-Methenyltetrahydrofolate + H2O <=> 10-Formyltetrahydrofolate + H+ (R01655, EC 3.5.4.9). Catalysed by methylenetetrahydrofolate dehydrogenase (NADP+) / methenyltetrahydrofolate cyclohydrolase: folD (J3U78_02400).
5,10-Methenyltetrahydrofolate <=> 5,10-Methylenetetrahydrofolate. 5,10-Methylenetetrahydrofolate + NADP+ <=> 5,10-Methenyltetrahydrofolate + NADPH (R01220, EC 1.5.1.5). Catalysed by methylenetetrahydrofolate dehydrogenase (NADP+) / methenyltetrahydrofolate cyclohydrolase: folD.
5,10-Methylenetetrahydrofolate <=> 5-Methyltetrahydrofolate. 5-Methyltetrahydrofolate + NAD+ <=> 5,10-Methylenetetrahydrofolate + NADH + H+ (R07168, EC 1.5.1.54). Catalysed by methionine synthase / methylenetetrahydrofolate reductase (NADH): J3U78_13690.
(2R)-3-Sulfolactate <=> 3-Sulfopyruvate. (2R)-3-Sulfolactate + NAD+ <=> 3-Sulfopyruvate + NADH + H+ (R07136, EC 1.1.1.37). Catalysed by malate dehydrogenase: mdh.
L-Aspartate <=> 4-Phospho-L-aspartate. ATP + L-Aspartate <=> ADP + 4-Phospho-L-aspartate (R00480, EC 2.7.2.4). Catalysed by aspartate kinase: J3U78_06345, J3U78_15445.
4-Phospho-L-aspartate <=> L-Aspartate 4-semialdehyde. L-Aspartate 4-semialdehyde + Orthophosphate + NADP+ <=> 4-Phospho-L-aspartate + NADPH + H+ (R02291, EC 1.2.1.11). Catalysed by aspartate-semialdehyde dehydrogenase: J3U78_05510.
D-Fructose 6-phosphate <=> D-Fructose 1,6-bisphosphate. ATP + D-Fructose 6-phosphate <=> ADP + D-Fructose 1,6-bisphosphate (R00756, EC 2.7.1.11). Catalysed by 6-phosphofructokinase 1: pfkA (J3U78_00780).
Oxaloacetate <=> Phosphoenolpyruvate. ATP + Oxaloacetate <=> ADP + Phosphoenolpyruvate + CO2 (R00341, EC 4.1.1.49). Catalysed by phosphoenolpyruvate carboxykinase (ATP): pckA (J3U78_07620).
Sulfate <=> Adenylyl sulfate. ATP + Sulfate <=> Diphosphate + Adenylyl sulfate (R00529, EC 2.7.7.4). Catalysed by sulfate adenylyltransferase: J3U78_10245.
